One subsystem of KBase model GCF_000012685.1, a genome-scale metabolic model of Myxococcus xanthus DK 1622: 9 reactions and 8 genes.
The model file names no subsystems; reactions are grouped by the subsystem or pathway that their identifiers have in BiGG, VMH, KEGG or MetaCyc, so a group may be only a fragment of its pathway.

1. CoA:apo-[acyl-carrier-protein] pantetheinephosphotransferase, EC 2.7.8.-, 2.7.8.7
   CoA + apo-ACP <-> Adenosine 3-5-bisphosphate + ACP  (cytosol)
   Genes: acpS [MXAN_RS21115]

2. ATP:pantothenate 4'-phosphotransferase, EC 2.7.1.33
   ATP + PAN <-> ADP + H+ + 4-phosphopantothenate  (cytosol)
   Genes: MXAN_RS20155 or coaA [MXAN_RS11240]

3. (R)-4'-Phosphopantothenate:L-cysteine ligase, EC 6.3.2.5
   CTP + L-Cysteine + 4-phosphopantothenate -> PPi + CMP + 2 H+ + (R)-4'-Phosphopantothenoyl-L-cysteine  (cytosol)
   Genes: coaBC [MXAN_RS21335]

4. N-[(R)-4'-Phosphopantothenoyl]-L-cysteine carboxy-lyase, EC 4.1.1.36
   H+ + (R)-4'-Phosphopantothenoyl-L-cysteine -> CO2 + Phosphopantetheine  (cytosol)
   Genes: coaBC [MXAN_RS21335]

5. ATP:pantetheine-4'-phosphate adenylyltransferase, EC 2.7.7.3
   ATP + Phosphopantetheine <-> PPi + Dephospho-CoA  (cytosol)
   Genes: coaD [MXAN_RS16390] and coaD [MXAN_RS26000]

6. ATP:dephospho-CoA 3'-phosphotransferase, EC 2.7.1.24
   ATP + Dephospho-CoA -> ADP + CoA + H+  (cytosol)
   Genes: coaE [MXAN_RS14630]

7. (R)-4'-Phosphopantothenate:L-cysteine ligase, EC 6.3.2.5, 6.3.2.51
   ATP + L-Cysteine + 4-phosphopantothenate -> PPi + AMP + 2 H+ + (R)-4'-Phosphopantothenoyl-L-cysteine  (cytosol)
   Genes: coaBC [MXAN_RS21335]

8. (R)-Pantoate:NADP+ 2-oxidoreductase, EC 1.1.1.169
   NADP + Pantoate <-> NADPH + H+ + 2-Dehydropantoate  (cytosol)
   Genes: MXAN_RS15130

9. 5,10-Methylenetetrahydrofolate:3-methyl-2-oxobutanoate hydroxymethyltransferase, EC 2.1.2.11
   H2O + 3-Methyl-2-oxobutanoate + 5-10-Methylenetetrahydrofolate <-> Tetrahydrofolate + 2-Dehydropantoate  (cytosol)
   Genes: panB [MXAN_RS09975]

Genes: coaBC, coaE, coaD, acpS, MXAN_RS20155, coaA, MXAN_RS15130, panB

Subsystem: Pantothenate and CoA biosynthesis